A KEGG organism pathway
Organism: Mycobacterium tuberculosis variant bovis BCG Pasteur 1173P2 (Prokaryotes > Bacteria > Actinomycetota > Mycobacterium)
Projected from a reference pathway through KEGG orthologs, so not all of it need apply to this organism.

Genes:
- rne (BCG_2464c): Possible ribonuclease E rne [K08300; EC 3.1.26.12]
- eno (BCG_1080): Probable enolase eno [K01689; EC 4.2.1.11]
- gpsI (BCG_2801c): Bifunctional protein polyribonucleotide nucleotidyltransferase gpsI: guanosine pentaphosphate synthetase + polyribonucleotide nucleotidyltransferase [K00962; EC 2.7.7.8]
- deaD (BCG_1313): Probable cold-shock dead-box protein a homolog deaD [K05592; EC 5.6.2.7]
- rho (BCG_1357): Probable transcription termination factor rho homolog [K03628]
- BCG_2768c: Conserved hypothetical protein [K12574; EC 3.1.-.-]
- dnaK (BCG_0389): Probable chaperone protein dnaK [K04043]
- groEL2 (BCG_0479): 60 KDA chaperonin 2 groel2 [K04077; EC 5.6.1.7]
- groEL1 (BCG_3487c): 60 kDa chaperonin 1 groEL1 [K04077; EC 5.6.1.7]
- ppk (BCG_3005): Probable polyphosphate kinase ppk [K00937; EC 2.7.4.1]
- pvdS (BCG_3262c): Possible transcriptional regulatory protein pvdS [K22468; EC 2.7.4.34]
- pcnA (BCG_3964c): Poly(A) polymerase pcnA [K00974; EC 2.7.7.72, 3.1.3.-, 3.1.4.-]

The pathway described above: RNA degradation - Mycobacterium tuberculosis variant bovis BCG Pasteur 1173P2
KEGG pathway mbb03018
Class: Genetic Information Processing > Folding, sorting and degradation

The correct processing, quality control and turnover of cellular RNA molecules are critical to many aspects in the expression of genetic information. In eukaryotes, two major pathways of mRNA decay exist and both pathways are initiated by poly(A) shortening of the mRNA. In the 5' to 3' pathway, this is followed by decapping which then permits the 5' to 3' exonucleolytic degradation of transcripts. In the 3' to 5' pathway, the exosome, a large multisubunit complex, plays a key role. The exosome exists in archaeal cells, too. In bacteria, endoribonuclease E, a key enzyme involved in RNA decay and processing, organizes a protein complex called degradosome. RNase E or R interacts with the phosphate-dependent exoribonuclease polynucleotide phosphorylase, DEAD-box helicases, and additional factors in the RNA-degrading complex.
